One subsystem of MGYG000313261.gff (ParkinsonLab/ChickenGIT_modeling), a genome-scale metabolic model of an organism or community that the file does not name: 3 reactions and 2 genes.

- 2-Phospho-D-glycerate ⇌ H2O + Phosphoenolpyruvate in the cytosol. 2-phospho-D-glycerate hydro-lyase (phosphoenolpyruvate-forming) (EC 4.2.1.11), encoded by MGYG000313261_8_32942_34234. KEGG R00658; MetaNetX MNXR97932.
- 2-Phospho-D-glycerate ⇌ 3-Phosphoglycerate in the cytosol. 2-Phospho-D-glycerate 2,3-phosphomutase (EC 5.4.2.12), encoded by MGYG000313261_11_27058_28554. KEGG R01518; MetaNetX MNXR102547.
- 3-Phospho-D-erythronate ⇌ H2O + Phosphoenol-4-deoxy-3-tetrulosonate in the cytosol. 3-Phospho-D-erythronate hydro-lyase (EC 4.2.1.11), encoded by MGYG000313261_8_32942_34234. KEGG R04206; MetaNetX MNXR108733.

Subsystem: formaldehyde assimilation I (serine pathway)